De Novo Triacylglycerol Biosynthesis TG(18:1(11Z)/14:0/18:4(6Z,9Z,12Z,15Z)) (SMP0021675, PW022550)

Organism: Homo sapiens
Category: Metabolite Pathway / Metabolic

Summary
A triglyceride (TG, triacylglycerol, TAG, or triacylglyceride) is an ester derived from glycerol and three fatty acids. Triglycerides are the main constituents of body fat in humans and other animals, as well as vegetable fat. They are also present in the blood to enable the bidirectional transference of adipose fat and blood glucose from the liver, and are a major component of human skin oils. (Wikipedia) De novo biosynthesis of triglycerides is also known as the phosphatidic acid pathway, and it is mainly associated with the liver and adipose tissue. All membrane-localized enzymes are coloured dark green in the image. First, dihydroxyacetone phosphate (or glycerone phosphate) from glycolysis is used by the cytosolic enzyme glycerol-3-phosphate dehydrogenase [NAD(+)] to synthesize sn-glycerol 3-phosphate. Second, the mitochondrial outer membrane enzyme glycerol-3-phosphate acyltransferase esterifies an acyl-group to the sn-1 position of sn-glycerol 3-phosphate to form 1-acyl-sn-glycerol 3-phosphate (lysophosphatidic acid or LPA). The next three steps are localized to the endoplasmic reticulum membrane. The enzyme 1-acyl-sn-glycerol-3-phosphate acyltransferase converts LPA into phosphatidic acid (1,2-diacyl-sn-glycerol 3-phosphate) by esterifying an acyl-group to the sn-2 position of the glycerol backbone. Next, magnesium-dependent phosphatidate phosphatase catalyzes the conversion of phosphatidic acid into diacylglycerol. Last, the enzyme diacylglycerol O-acyltransferase synthesizes triacylglycerol from diacylglycerol and a fatty acyl-CoA.

Proteins
Glycerol-3-phosphate acyltransferase 1, mitochondrial (GPAM, Q9HCL2); Glycerol-3-phosphate dehydrogenase [NAD(+)], cytoplasmic (GPD1, P21695); 1-acyl-sn-glycerol-3-phosphate acyltransferase alpha (AGPAT1, Q99943); Diacylglycerol O-acyltransferase 1 (DGAT1, O75907); Phosphatidate phosphatase LPIN1 (LPIN1, Q14693)

Metabolites
Coenzyme A; DG(18:1(11Z)/14:0/0:0); Dihydroxyacetone phosphate; Glycerol 3-phosphate; Hydrogen Ion; LPA(18:1(11Z)/0:0); NAD; NADH; PA(18:1(11Z)/14:0); Phosphate; Stearidonoyl-CoA; TG(18:1(11Z)/14:0/18:4(6Z,9Z,12Z,15Z)); Tetradecanoyl-CoA; Water; cis-Vaccenoyl-CoA

Reactions and transport
1. NADH + Dihydroxyacetone phosphate + Hydrogen Ion => NAD + Glycerol 3-phosphate; catalyst: Glycerol-3-phosphate dehydrogenase [NAD(+)], cytoplasmic (GPD1)
2. Glycerol 3-phosphate + cis-Vaccenoyl-CoA => Coenzyme A + LPA(18:1(11Z)/0:0); catalyst: Glycerol-3-phosphate acyltransferase 1, mitochondrial (GPAM)
3. Tetradecanoyl-CoA + LPA(18:1(11Z)/0:0) => Coenzyme A + PA(18:1(11Z)/14:0); catalyst: 1-acyl-sn-glycerol-3-phosphate acyltransferase alpha (AGPAT1)
4. Water + PA(18:1(11Z)/14:0) => DG(18:1(11Z)/14:0/0:0) + Phosphate; catalyst: Phosphatidate phosphatase LPIN1 (LPIN1)
5. DG(18:1(11Z)/14:0/0:0) + Stearidonoyl-CoA => Coenzyme A + TG(18:1(11Z)/14:0/18:4(6Z,9Z,12Z,15Z)); catalyst: Diacylglycerol O-acyltransferase 1 (DGAT1)

Linked pathways
Glycolysis via Dihydroxyacetone phosphate

References
PMID 18238778, PMID 21873652, PMID 16214399, PMID 8944226, PMID 24549054, PMID 7772607, PMID 14702039, PMID 17974005